One subsystem of Path2Models BMID000000141796, a genome-scale metabolic model of Desulfococcus oleovorans (strain DSM 6200 / Hxd3): 6 reactions and 9 genes.
The model assigns no subsystems; reactions are grouped by the KEGG pathway of their KEGG reaction, so a group may be only a fragment of its pathway. Arrows are two-way because the pipeline did not curate directions.

1. L-Alanine:NAD+ oxidoreductase (deaminating), EC 1.4.1.1
   H2O + L-alanine zwitterion + NAD(+) <-> H(+) + NADH(2-) + NH4(+) + pyruvate  (intracellular)
   Genes: Dole_1068 or Dole_1134 or MetaCyc_GHF3_1154_MONOMER or MetaCyc_GHF3_1089_MONOMER
   KEGG R00396

2. L-glutamate:NAD+ oxidoreductase (deaminating), EC 1.4.1.2, 1.4.1.3, 1.4.1.4
   H2O + NAD(+) + L-glutamate <-> H(+) + NADH(2-) + NH4(+) + 2-oxoglutarate  (intracellular)
   Genes: Dole_1647 or Dole_0081 or Dole_0317 or Dole_2275
   KEGG R00243

3. 3-Sulfo-L-alanine carboxy-lyase (taurine-forming), EC 4.1.1.-, 4.1.1.15, 4.1.1.29
   H(+) + L-cysteate(1-) <-> CO(2) + taurine  (intracellular)
   Genes: Dole_0831
   KEGG R01682

4. 3-Sulfino-L-alanine carboxy-lyase, EC 4.1.1.15, 4.1.1.29
   H(+) + 3-sulfino-L-alanine <-> CO(2) + hypotaurine zwitterion  (intracellular)
   Genes: Dole_0831
   KEGG R02466

5. acetyl-CoA:phosphate acetyltransferase, EC 2.3.1.8
   CoA + acetyl phosphate(2-) <-> acetyl-CoA(4-) + phosphate  (intracellular)
   KEGG R00230

6. ATP:acetate phosphotransferase, EC 2.7.2.1, 2.7.2.15
   acetyl phosphate(2-) + ADP <-> acetate + ATP  (intracellular)
   KEGG R00315

Genes: Dole_1068, Dole_1134, MetaCyc_GHF3_1154_MONOMER, MetaCyc_GHF3_1089_MONOMER, Dole_0831, Dole_1647, Dole_0081, Dole_0317, Dole_2275

Subsystem: Taurine and hypotaurine metabolism